Galactose metabolism in Varibaculum cambriense DSM 15806
Subsystem of EMBL GEMs Varibaculum cambriense DSM 15806, a genome-scale metabolic model of Varibaculum cambriense DSM 15806. It holds 3 reactions and 1 gene.
The model file names no subsystems; reactions are grouped by the subsystem or pathway that their identifiers have in BiGG, VMH, KEGG or MetaCyc, so a group may be only a fragment of its pathway.

1. Galactose 1 phosphate uridylyltransferase, EC 2.7.7.64
   Alpha-D-Galactose 1-phosphate + H+ + UTP <-> Diphosphate + UDPgalactose  (cytosol)
   Genes: F605_RS0101765

2. Beta-glucuronidase (tryptophanyl)
   H2O + Tryptophanyl-beta-D-glucuronide -> D-Glucuronate + H+ + L-Tryptophan  (cytosol)

3. Glucuronosyltransferase (tryptophanyl)
   L-Tryptophan + UDP-D-glucuronate <-> UDP + Tryptophanyl-beta-D-glucuronide  (cytosol)